Reactions with no subsystem in Methanococcus maripaludis (strain S2 / LL) (part 1 of 3)
Subsystem of Path2Models BMID000000141286, a genome-scale metabolic model of Methanococcus maripaludis (strain S2 / LL). It holds 346 reactions and 276 genes.

reaction | equation | compartment | EC | gene rule | PMID
MNXR56779_i: hydrogen:ferredoxin oxidoreductase | 2 H(+) + reduced ferredoxin <-> oxidized ferredoxin + H2 | intracellular | 1.12.7.2, 1.12.99.- | MMP_RS02135 or MMP_RS04875 or MMP_RS05425 or MMP_RS05550 or MMP_RS05555 or MMP_RS05950 or MMP_RS07555 or MMP_RS08330 or MMP_RS08335 or MMP_RS08340 or MMP_RS08345 or MMP_RS08350 or MMP_RS08355 or MMP_RS08360 or ehbF or MMP_RS08370 or ehaA or MMP_RS07455 or MMP_RS07460 or MMP_RS07465 or MMP_RS07470 or MMP_RS07475 or MMP_RS07480 or MMP_RS07485 or MMP_RS07490 or MMP_RS07495 or MMP_RS07500 or MMP_RS07505 or MMP_RS07510 or MMP_RS07515 or MMP_RS07520 or MMP_RS07525 or MMP_RS04275 or vhuD or MMP_RS04285 or vhuA or MMP_RS04280 or vhuG | -
MNXR8401_i: 3-(indol-3-yl)pyruvate:ferredoxin oxidoreductase (decarboxylating,CoA-indole-acetylating) | CO(2) + reduced ferredoxin + indol-3-ylacetyl-CoA(4-) <-> CoA + oxidized ferredoxin + 3-(indol-3-yl)pyruvate | intracellular | 1.2.7.8 | MetaCyc_GJ77_337_MONOMER or MetaCyc_GJ77_743_MONOMER | -
MNXR61480_i | CO(2) + 2 reduced ferredoxin + succinyl-CoA <-> CoA + 2 oxidized ferredoxin + 2-oxoglutarate | intracellular | 1.2.7.3 | MetaCyc_GJ77_9_MONOMER or MetaCyc_GJ77_1349_MONOMER or MetaCyc_GJ77_1350_MONOMER or MetaCyc_GJ77_1736_MONOMER | -
MNXR595_i: 2-Oxoglutarate dehydrogenase complex | CoA + 2-oxoglutarate + NAD(+) <-> NADH(2-) + CO(2) + succinyl-CoA(5-) | intracellular | 1.2.1.52, 1.2.4.2, 1.8.1.4, 2.3.1.61 | MMP_RS00045 or MMP_RS01635 or MMP_RS01640 or MMP_RS06775 or MMP_RS06780 or MMP_RS06875 or MMP_RS08695 | -
MNXR4132_i: pyruvate:NAD+ 2-oxidoreductase (CoA-acetylating) | CoA + pyruvate + NAD(+) <-> NADH(2-) + CO(2) + acetyl-CoA(4-) | intracellular | 1.2.1.-, 1.2.1.51, 1.2.4.1, 1.8.1.4, 2.3.1.12 | MMP_RS06875 or porB or porA or porD or MMP_RS07745 | -
R10219_i: Tetrahydrosarcinapterin + Acetyl-CoA <=> 5-Methyl-H4SPT + CoA + CO | 5,6,7,8-tetrahydrosarcinapterin + acetyl-CoA(4-) <-> 5-methyltetrahydrosarcinapterin(4-) + CoA + carbon monoxide(1+) | intracellular | 2.3.1.- | acsC or cdhD or cdhC or cdhB or cdhA or MMP_RS07720 or MMP_RS07725 | -
MNXR61944_i | H(+) + NADH(2-) + acetyl-CoA(4-) + NADPH + malonyl-CoA <-> CoA + CO(2) + acyl-CoA + NADP(+) + NAD(+) | intracellular | 2.3.1.86 | MetaCyc_GJ77_594_MONOMER | -
MNXR48458_i: 2-oxoglutarate:[dihydrolipoyllysine-residue succinyltransferase]-lipoyllysine 2-oxidoreductase (decarboxylating, acceptor-succinylating) | 2 H(+) + 2-oxoglutarate + Enzyme N6-(lipoyl)lysine <-> CO(2) + [Dihydrolipoyllysine-residue succinyltransferase] S-succinyldihydrolipoyllysine | intracellular | 1.2.4.2 | MMP_RS00045 or MMP_RS01635 or MMP_RS01640 or MMP_RS06775 or MMP_RS06780 or MMP_RS06875 or MMP_RS08695 | -
MNXR55423_i: R09094 | H(+) + formate <-> CO(2) + H2 | intracellular | - | MMP_RS00795 or MMP_RS00800 or MMP_RS06680 or MMP_RS06685 or MetaCyc_GJ77_1332_MONOMER | -
MNXR55811_i: (1R,2S)-1-hydroxybutane-1,2,4-tricarboxylate:NAD+ oxidoreductase (decarboxylating) | H(+) + oxalo-glutarate <-> CO(2) + 2-oxoadipate(2-) | intracellular | 1.1.1.87 | aksF | -
MNXR5662_i: RXN-13158.c | NAD(+) + (2R,3S)-3-isopropylmalate(2-) <-> NADH(2-) + CO(2) + 4-methyl-2-oxopentanoate | intracellular | 1.1.1.85 | MMP_RS02855 or MetaCyc_GJ77_567_MONOMER | -
MNXR63289_i | H(+) + 2-acetyllactate + an oxidized electron acceptor <-> CO(2) + butane-2,3-dione + AH2 | intracellular | - | - | -
MNXR56677_i: succinate:acceptor oxidoreductase | AH2 + fumarate(2-) <-> succinate(2-) + an oxidized electron acceptor | intracellular | 1.3.99.1 | tfrB or tfrA or MetaCyc_GJ77_1098_MONOMER | -
MNXR58298_i | H2O + carbon monoxide + an oxidized electron acceptor <-> CO(2) + AH2 | intracellular | 1.2.99.2 | MetaCyc_GJ77_1010_MONOMER or MetaCyc_GJ77_1011_MONOMER or MetaCyc_GJ77_1013_MONOMER or MetaCyc_GJ77_1014_MONOMER or MetaCyc_GJ77_1015_MONOMER | -
MNXR56715_i: ammonia:acceptor oxidoreductase | AH2 + hydroxylamine <-> NH4(+) + H2O + an oxidized electron acceptor | intracellular | 1.7.99.1 | MetaCyc_GJ77_749_MONOMER | -
MNXR62090_i | H(+) + AH2 + 2-(sulfomethyl)thiazolidine-4-carboxylate <-> sulfoethylcysteine + an oxidized electron acceptor | intracellular | - | - | -
MNXR62132_i | 2 H(+) + 5,6,7,8-tetrahydromethanopterin(3-) + 2 an oxidized electron acceptor <-> 2 AH2 + dihydromethanopterin | intracellular | - | - | -
MNXR20802_i | 2 S-adenosyl-L-homocysteine + dihydromethanopterin <-> demethylated 7,8-dihydromethanopterin + 2 S-adenosyl-L-methionine | intracellular | - | - | -
MNXR20790_i | diphosphate(3-) + demethylated 7,8-dihydromethanopterin <-> 7,8-H2pterin-6-ylmethyl-l-(4-aminophenyl)-1-deoxy-5-[1-α -D- ribofuranosyl triphosphate]-D-ribitol + (R)-2-hydroxyglutarate | intracellular | - | - | -
MNXR20789_i | 7,8-H2pterin-6-ylmethyl-l-(4-aminophenyl)-1-deoxy-5-[1-α -D- ribofuranosyl 5-phosphate]-D-ribitol + ATP <-> 7,8-H2pterin-6-ylmethyl-l-(4-aminophenyl)-1-deoxy-5-[1-α -D- ribofuranosyl triphosphate]-D-ribitol + AMP | intracellular | - | - | -
MNXR57577_i | 3 H(+) + 5'-deoxyadenosine + formate + L-methionine zwitterion + 4-amino-2-methyl-5-phosphonatomethylpyrimidine(2-) + carbon monoxide <-> S-adenosyl-L-methionine + 5-amino-1-(5-phosphonato-D-ribosyl)imidazol-3-ium | intracellular | 4.1.99.17 | MetaCyc_GJ77_208_MONOMER | -
MNXR6043_i | S-adenosyl-L-homocysteine + precorrin-2(7-) <-> S-adenosyl-L-methionine + precorrin-1(8-) | intracellular | 2.1.1.107 | MetaCyc_GJ77_330_MONOMER or MetaCyc_GJ77_996_MONOMER | -
MNXR5475_i: S-adenosyl-L-methionine:uroporphyrinogen-III C-methyltransferase | H(+) + S-adenosyl-L-homocysteine + precorrin-1(8-) <-> S-adenosyl-L-methionine + uroporphyrinogen III(8-) | intracellular | 2.1.1.107 | MetaCyc_GJ77_102_MONOMER or MetaCyc_GJ77_996_MONOMER | -
MNXR32316_i | H(+) + S-adenosyl-L-homocysteine + acetate + precorrin-6A <-> precorrin-5(8-) + S-adenosyl-L-methionine + H2O | intracellular | 2.1.1.152 | MetaCyc_GJ77_1710_MONOMER | -
MNXR36765_i | 2 H(+) + precorrin-4(8-) + S-adenosyl-L-homocysteine <-> S-adenosyl-L-methionine + precorrin-3B | intracellular | 2.1.1.131 | MetaCyc_GJ77_983_MONOMER | -
MNXR37261_i | H2O + NAD(+) + precorrin-3B <-> H(+) + NADH(2-) + precorrin-3A(7-) + dioxygen | intracellular | 1.14.13.83 | - | -
MNXR55626_i: (1R,2S)-1-hydroxybutane-1,2,4-tricarboxylate:NAD+ oxidoreductase (decarboxylating) | H(+) + NADH(2-) + oxalo-glutarate <-> NAD(+) + (1R,2S)-homoisocitrate | intracellular | 1.1.1.155, 1.1.1.87 | aksF | -
MNXR8932_i: (R)-2-hydroxybutane-1,2,4-tricarboxylate hydro-lyase [(1R,2S)-1-hydroxybutane-1,2,4-tricarboxylate-forming] | (1R,2S)-homoisocitrate <-> (2R)-homocitrate | intracellular | 4.2.1.114 | hacB or hacA | -
MNXR2968_i: L-Histidinol:NAD+ oxidoreductase | 3 H(+) + 2 NADH(2-) + L-histidine zwitterion <-> L-histidinol(1+) + H2O + 2 NAD(+) | intracellular | 1.1.1.23 | hisD or MetaCyc_GJ77_998_MONOMER | -
MNXR60418_i: [eIF5A-precursor]-deoxyhypusine:NAD+ oxidoreductase | H(+) + NADH(2-) + an [eIF5A-precursor]-N-(4-aminobutylidene)-lysine <-> an [eIF5A-precursor]-deoxyhypusine + NAD(+) | intracellular | 2.5.1.46 | MetaCyc_GJ77_158_MONOMER | -
MNXR19533_i | H(+) + an [eIF5A-precursor]-deoxyhypusine + propane-1,3-diamine <-> spermidine(3+) + an [eIF5A-precursor]-lysine | intracellular | 2.5.1.46 | MetaCyc_GJ77_158_MONOMER | -
MNXR62977_i | an [eIF5A-precursor]-lysine + a [protein]-N-(4-aminobutylidene)-lysine <-> a [protein]-L-lysine + an [eIF5A-precursor]-N-(4-aminobutylidene)-lysine | intracellular | - | MetaCyc_GJ77_158_MONOMER | -
MNXR62976_i | H(+) + propane-1,3-diamine + a [protein]-N-(4-aminobutylidene)-lysine <-> N-[(E)-4-ammoniobutylidene]propane-1,3-diaminium + a [protein]-L-lysine | intracellular | - | MetaCyc_GJ77_158_MONOMER | -
MNXR17329_i: spermidine:NAD+ oxidoreductase | H(+) + NADH(2-) + N-[(E)-4-ammoniobutylidene]propane-1,3-diaminium <-> spermidine(3+) + NAD(+) | intracellular | 2.5.1.46 | MetaCyc_GJ77_158_MONOMER | -
MNXR19554_i | H2O + nicotinamide + ADP ribose 1'',2''-cyclic phosphate + an uncharged tRNA <-> NAD(+) + a 2'-phospho-[ligated tRNA] | intracellular | 2.7.1.160 | - | -
MNXR21892_i | diphosphate(3-) + AMP + a 2'-phospho-[ligated tRNA] <-> a 5' half-tRNA molecule with a 2',3' cyclic phosphate on its 3' end + ATP + a 3' half-tRNA molecule with a hydroxyl on its 5' end | intracellular | 6.5.1.- | - | -
MNXR19678_i | a polycistronic tRNA precursor <-> a 5' half-tRNA molecule with a 2',3' cyclic phosphate on its 3' end + a tRNA intron + a 3' half-tRNA molecule with a hydroxyl on its 5' end | intracellular | 3.1.27.9 | MetaCyc_GJ77_1163_MONOMER | -
MNXR24190_i | a 3' half-tRNA molecule with a hydroxyl on its 5' end <-> a ligated tRNA | intracellular | 6.5.1.- | MetaCyc_GJ77_640_MONOMER | -
MNXR22908_i | H(+) + NADH(2-) + 2-methylbutanal <-> 2-methylbutan-1-ol + NAD(+) | intracellular | 1.1.1.1 | MetaCyc_GJ77_832_MONOMER | -
MNXR21032_i | H(+) + NADH(2-) + (5-hydroxyindol-3-yl)acetaldehyde <-> NAD(+) + 5-hydroxytryptophol | intracellular | 1.1.1.1 | MetaCyc_GJ77_832_MONOMER | -
MNXR22890_i | H(+) + NADH(2-) + isobutyraldehyde <-> isobutanol + NAD(+) | intracellular | 1.1.1.1 | MetaCyc_GJ77_832_MONOMER | -
MNXR22689_i | H(+) + NADH(2-) + 3-indoleglycolaldehyde <-> NAD(+) + indole-3-glycol | intracellular | 1.1.1.1 | MetaCyc_GJ77_832_MONOMER | -
MNXR16261_i: 3-Methylbutanol:NAD(P) oxidoreductase | H(+) + NADH(2-) + 3-methylbutanal <-> isoamylol + NAD(+) | intracellular | 1.1.1.1, 1.1.1.265 | MetaCyc_GJ77_832_MONOMER | -
RXN66-478 | phytol + NAD(+) <-> phytenal: C20H38O + NADH(2-) + H(+) | intracellular | - | - | -
MNXR22349_i | NADH(2-) + H2O <-> (6R)-6beta-hydroxy-1,4,5,6-tetrahydronicotinamide adenine dinucleotide | intracellular | - | - | -
MNXR22348_i | NADH(2-) + H2O <-> (6S)-6beta-hydroxy-1,4,5,6-tetrahydronicotinamide adenine dinucleotide | intracellular | - | - | -
MNXR8926_i: Secondary_alcohol:NAD+ oxidoreductase | H(+) + NADH(2-) + ketone <-> a secondary alcohol + NAD(+) | intracellular | 1.1.1.1, 1.1.1.- | MetaCyc_GJ77_832_MONOMER | -
MNXR22914_i | H(+) + NADH(2-) + 3-methylthiopropanal <-> 3-methylthiopropanol + NAD(+) | intracellular | 1.1.1.1 | MetaCyc_GJ77_832_MONOMER | -
MNXR21100_i | H(+) + NADH(2-) + 3-methoxy-4-hydroxyphenylglycolaldehyde <-> 3-methoxy-4-hydroxyphenylglycol + NAD(+) | intracellular | 1.1.1.1 | MetaCyc_GJ77_832_MONOMER | -
MNXR20704_i | H2O + octanal + NAD(+) <-> 2 H(+) + NADH(2-) + octanoate | intracellular | 1.2.1.3 | MetaCyc_GJ77_1460_MONOMER | -
MNXR61443_i | H(+) + NADH(2-) + 2-methylacetoacetyl-CoA(4-) <-> 2-methyl-3-hydroxybutyryl-CoA + NAD(+) | intracellular | 1.1.1.178 | - | -
MNXR64201_i | H2O + 2-methylbut-2-enoyl-CoA <-> 2-methyl-3-hydroxybutyryl-CoA | intracellular | 4.2.1.17 | - | -
MNXR61936_i | 2 H(+) + NADH(2-) + sirohydrochlorin <-> H(+) + precorrin-2(7-) + NAD(+) | intracellular | 1.3.1.76 | MetaCyc_GJ77_102_MONOMER | -
MNXR63613_i | 4 H(+) + cobalt-precorrin-2 <-> precorrin-2(7-) + Co(2+) | intracellular | 4.99.1.3 | MetaCyc_GJ77_185_MONOMER | -
MNXR4115_i | H(+) + precorrin-3A(7-) + S-adenosyl-L-homocysteine <-> S-adenosyl-L-methionine + precorrin-2(7-) | intracellular | 2.1.1.130 | MetaCyc_GJ77_341_MONOMER | -
MNXR5286_i | H(+) + 2 S-adenosyl-L-homocysteine + precorrin-2(7-) <-> 2 S-adenosyl-L-methionine + uroporphyrinogen III(8-) | intracellular | 2.1.1.107 | MetaCyc_GJ77_330_MONOMER or MetaCyc_GJ77_996_MONOMER | -
MNXR37816_i | H(+) + S-adenosyl-L-methionine + cobalt-precorrin-3 <-> S-adenosyl-L-homocysteine + cobalt-precorrin-4 | intracellular | 2.1.1.131 | MetaCyc_GJ77_983_MONOMER | -
MNXR37817_i | S-adenosyl-L-homocysteine + cobalt-precorrin-5A <-> S-adenosyl-L-methionine + cobalt-precorrin-4 | intracellular | 2.1.1.133 | MetaCyc_GJ77_1710_MONOMER | -
MNXR19359_i: R02961 | H(+) + DNA-6-Methyl-Amino-Purines + S-adenosyl-L-homocysteine <-> DNA-Adenines + S-adenosyl-L-methionine | intracellular | 2.1.1.72 | MetaCyc_GJ77_764_MONOMER | -
MNXR21426_i | H(+) + S-adenosyl-L-homocysteine + 2-[3-carboxy-3-(dimethylammonio)propyl]-L-histidine in eEF-2 <-> S-adenosyl-L-methionine + 2-[3-carboxy-3-(methylammonio)propyl]-L-histidine in eEF-2 | intracellular | 2.1.1.98 | MetaCyc_GJ77_616_MONOMER | -
MNXR37393_i | H(+) + S-adenosyl-L-homocysteine + 2-[3-carboxy-3-(methylammonio)propyl]-L-histidine in eEF-2 <-> S-adenosyl-L-methionine + 2-(3-carboxy-3-aminopropyl)-L-histidine in eEF-2 | intracellular | 2.1.1.98 | MetaCyc_GJ77_616_MONOMER | -
MNXR49457_i | H(+) + 5'-S-methyl-5'-thioadenosine + 2-(3-carboxy-3-aminopropyl)-L-histidine in eEF-2 <-> S-adenosyl-L-methionine + an L-histidine in eEF-2 | intracellular | - | MetaCyc_GJ77_209_MONOMER | -
MNXR21425_i | H(+) + diphthine in eEF-2 + S-adenosyl-L-homocysteine <-> S-adenosyl-L-methionine + 2-[3-carboxy-3-(dimethylammonio)propyl]-L-histidine in eEF-2 | intracellular | 2.1.1.98 | MetaCyc_GJ77_616_MONOMER | -
MNXR9218_i | 2 H(+) + S-adenosyl-L-homocysteine + cobalt-precorrin-6A <-> S-adenosyl-L-methionine + cobalt-precorrin-5B | intracellular | 2.1.1.195 | MetaCyc_GJ77_1234_MONOMER | -
MNXR9226_i | H2O + cobalt-precorrin-5A <-> H(+) + cobalt-precorrin-5B + acetaldehyde | intracellular | 3.7.1.12 | MetaCyc_GJ77_1633_MONOMER | -
MNXR62590_i | H(+) + N2-dimethylguanine10 in tRNA + S-adenosyl-L-homocysteine <-> S-adenosyl-L-methionine + an N2-methylguanine10 in tRNA | intracellular | - | MetaCyc_GJ77_250_MONOMER | -
MNXR57538_i | H(+) + S-adenosyl-L-homocysteine + an N2-methylguanine10 in tRNA <-> S-adenosyl-L-methionine + a guanine10 in tRNA | intracellular | 2.1.1.214 | - | -
MNXR57535_i | 2 H(+) + N2-dimethylguanine10 in tRNA + 2 S-adenosyl-L-homocysteine <-> 2 S-adenosyl-L-methionine + a guanine10 in tRNA | intracellular | 2.1.1.213 | MetaCyc_GJ77_250_MONOMER | -
MNXR49698_i | S-adenosyl-L-homocysteine + a methylated methyl acceptor <-> S-adenosyl-L-methionine + a demethylated methyl acceptor | intracellular | 2.1.1.- | - | -
MNXR19361_i | H(+) + S-adenosyl-L-homocysteine + a protein L-β-isoaspartate α-methyl ester <-> S-adenosyl-L-methionine + a [protein]-L-β-isoaspartate | intracellular | 2.1.1.77 | MetaCyc_GJ77_115_MONOMER or MetaCyc_GJ77_1412_MONOMER | -
MNXR49040_i | H(+) + biotin + 2 5'-deoxyadenosine + 2 L-methionine zwitterion + an unsulfurated sulfur acceptor <-> dethiobiotin(1-) + 2 S-adenosyl-L-methionine + S-sulfanyl-[acceptor] | intracellular | 2.8.1.6 | MetaCyc_GJ77_147_MONOMER or MetaCyc_GJ77_1269_MONOMER | -
RXN-13826 | precorrin-7: C44H52N4O14 + S-adenosyl-L-methionine <-> precorrin-8X(7-) + S-adenosyl-L-homocysteine + 2 H(+) | intracellular | - | MetaCyc_GJ77_1258_MONOMER | -
RXN-13824 | precorrin-6B + S-adenosyl-L-methionine <-> precorrin-7: C44H52N4O14 + S-adenosyl-L-homocysteine + CO(2) + 3 H(+) | intracellular | - | MetaCyc_GJ77_1258_MONOMER | -
MNXR9219_i | 2 H(+) + S-adenosyl-L-methionine + cobalt-precorrin-7 <-> CO(2) + S-adenosyl-L-homocysteine + cobalt-precorrin-8x | intracellular | 2.1.1.196 | MetaCyc_GJ77_1258_MONOMER | -
MNXR37818_i | cobalt-precorrin-8x <-> cobyrinate | intracellular | - | MetaCyc_GJ77_352_MONOMER | -
MNXR63614_i | 2 H2O + 2 ATP + 2 L-glutamine zwitterion + cobyrinate <-> 3 H(+) + 2 ADP + 2 L-glutamate + 2 phosphate + cob(II)yrinic acid a,c diamide(4-) | intracellular | 6.3.5.11 | MetaCyc_GJ77_39_MONOMER or MetaCyc_GJ77_1515_MONOMER | -
MNXR62101_i | 3 H(+) + flavin mononucleotide + 2 cob(I)yrinate a,c-diamide <-> FMNH2 + 2 cob(II)yrinic acid a,c diamide(4-) | intracellular | 1.16.8.1 | - | -
MNXR23444_i | H(+) + NADH(2-) + FMNH2 + dioxygen <-> 5,6-dimethylbenzimidazole + D-erythrose 4-phosphate(2-) + unknown + NAD(+) | intracellular | 1.14.99.40 | - | -
MNXR55548_i: Dihydrolipoamide:NAD+ oxidoreductase | H(+) + NADH(2-) + lipoamide <-> (R)-dihydrolipoamide + NAD(+) | intracellular | 1.8.1.4 | MetaCyc_GJ77_1369_MONOMER | -
RXN66-479 | phytenal: C20H38O + NAD(+) + H2O <-> phytenate: C20H37O2 + NADH(2-) + 2 H(+) | intracellular | - | - | -
MNXR63378_i | NADH(2-) + CO(2) + 2-oxobutanoate <-> β-methyl-D-malate + NAD(+) | intracellular | - | MetaCyc_GJ77_567_MONOMER | -
MNXR32040_i: (S)-3-methyl-2-oxopentanoate:NAD+ 2-oxidoreductase (CoA-methylbutanoylating) | CoA + (S)-3-methyl-2-oxovalerate + NAD(+) <-> NADH(2-) + CO(2) + 2-methylbutanoyl-CoA | intracellular | 1.2.1.-, 1.2.1.25 | MetaCyc_GJ77_1290_MONOMER | -
MNXR36760_i | an oxidized electron-transfer flavoprotein + 2-methylbutanoyl-CoA <-> a reduced electron-transfer flavoprotein + 2-methylbut-2-enoyl-CoA | intracellular | 1.3.8.5 | - | -
MNXR20180_i | crotonoyl-CoA(4-) + a reduced electron-transfer flavoprotein <-> an oxidized electron-transfer flavoprotein + butanoyl-CoA | intracellular | 1.3.8.1 | - | -
MNXR37192_i | 2-methylbutanoyl-CoA + an [apo BCAA dehydrogenase E2 protein] N6-dihydrolipoyl-L-lysine <-> [lipoamide acyltransferase] N6-S-[2-methylbutanoyl]dihydrolipoyl-L-lysine + CoA | intracellular | 2.3.1.168 | - | -
MNXR20554_i | (S)-3-methyl-2-oxovalerate + an [apo BCAA dehydrogenase E2 protein] N6-lipoyl-L-lysine <-> [lipoamide acyltransferase] N6-S-[2-methylbutanoyl]dihydrolipoyl-L-lysine + CO(2) | intracellular | 1.2.4.4 | - | -
MNXR63219_i | H(+) + a 2(R)-hydroperoxy fatty acid <-> CO(2) + H2O + fatty aldehyde | intracellular | - | - | -
MNXR7076_i | H(+) + (3E)-5-oxopent-3-ene-1,2,5-tricarboxylate <-> CO(2) + 2-oxohept-3-enedioate | intracellular | 4.1.1.68 | MetaCyc_GJ77_165_MONOMER | -
MNXR55114_i | H(+) + 5-phosphoribosyl diphosphate + 4-aminobenzoate <-> diphosphate(3-) + CO(2) + 4-(β-D-ribofuranosyl)aminobenzene-5'-phosphate | intracellular | 2.4.2.- | MetaCyc_GJ77_301_MONOMER | -
MNXR55232_i | 2-Amino-4-hydroxy-6-hydroxymethyl-7,8-dihydropteridine diphosphate + 4-(β-D-ribofuranosyl)aminobenzene-5'-phosphate <-> 2 H(+) + diphosphate(3-) + 7,8-H2pterin-6-yl-methyl-4-(β-D-ribofuranosyl)aminobenzene 5'-phosphate | intracellular | - | MetaCyc_GJ77_1622_MONOMER | -
MNXR20786_i | 2 H(+) + 7,8-H2pterin-6-yl-methyl-4-(β-D-ribofuranosyl)aminobenzene 5'-phosphate <-> 7,8-H2pterin-6-ylmethyl-l-(4-aminophenyl)-1-deoxy-D-ribitol 5'-phosphate | intracellular | - | - | -
MNXR20787_i | 7,8-H2pterin-6-ylmethyl-l-(4-aminophenyl)-1-deoxy-D-ribitol 5'-phosphate + H2O <-> 7,8-H2pterin-6-ylmethyl-l-(4-aminophenyl)-1-deoxy-D-ribitol + phosphate | intracellular | - | - | -
MNXR62123_i | 7,8-H2pterin-6-ylmethyl-l-(4-aminophenyl)-1-deoxy-D-ribitol + 5-phosphoribosyl diphosphate <-> 7,8-H2pterin-6-ylmethyl-l-(4-aminophenyl)-1-deoxy-5-[1-α -D- ribofuranosyl 5-phosphate]-D-ribitol + diphosphate(3-) | intracellular | 2.4.2.- | - | -
MNXR4373_i: diphosphate phosphohydrolase | H(+) + 2 phosphate <-> diphosphate(3-) + H2O | intracellular | 3.6.1.1 | MetaCyc_GJ77_241_MONOMER | -
MNXR61937_i | diphosphate(3-) + AMP + deoxyribonucleotide <-> deoxyribonucleotide + ATP + (deoxynucleotides)(m) | intracellular | 6.5.1.1 | MetaCyc_GJ77_1000_MONOMER | -
MNXR20784_i | H(+) + canavaninosuccinate + diphosphate(3-) + AMP <-> O-ureidohomoserine + ATP + L-aspartate(1-) | intracellular | 6.3.4.5 | MetaCyc_GJ77_86_MONOMER | -
MNXR8594_i: L-aspartate:NADP+ oxidoreductase (deaminating) | H2O + L-aspartate(1-) + NADP(+) <-> H(+) + NH4(+) + oxaloacetate + NADPH | intracellular | 1.4.1.21 | MetaCyc_GJ77_766_MONOMER | -
MNXR20805_i | 4 H2O + 4-aminobenzoate <-> H(+) + NH4(+) + (-)-3-dehydroquinate | intracellular | - | - | -
MNXR24226_i | H(+) + NH4(+) <-> NH4(+) | intracellular | - | - | -
MNXR37222_i | 4 H(+) + H2O + 4 porphobilinogen(1-) <-> 4 H(+) + 4 NH4(+) + hydroxymethylbilane | intracellular | 2.5.1.61 | MetaCyc_GJ77_902_MONOMER | -
MNXR32575_i | H2O + uroporphyrinogen III(8-) <-> hydroxymethylbilane | intracellular | 4.2.1.75 | MetaCyc_GJ77_421_MONOMER | -
MNXR1067_i: R07641 | 2 H(+) + carbamoyl phosphate(2-) + 2 ADP + phosphate <-> NH4(+) + 2 ATP + bicarbonate | intracellular | 6.3.4.16, 6.3.5.5 | MetaCyc_GJ77_1043_MONOMER or MetaCyc_GJ77_1631_MONOMER | -
MNXR6776_i | oxaloacetate + phosphate <-> bicarbonate + phosphoenolpyruvate | intracellular | 4.1.1.31 | - | -
MNXR57584_i: pyridoxal 5'-phosphate synthase (glutamine hydrolyzing) | H(+) + pyridoxal 5'-phosphate + 4 H2O + phosphate <-> NH4(+) + D-glyceraldehyde 3-phosphate + D-ribose 5-phosphate | intracellular | 4.3.3.6 | MetaCyc_GJ77_116_MONOMER | -
MNXR59040_i: pyridoxal 5'-phosphate synthase (glutamine hydrolyzing) | H(+) + pyridoxal 5'-phosphate + 3 H2O + L-glutamate + phosphate <-> L-glutamine zwitterion + D-glyceraldehyde 3-phosphate + D-ribose 5-phosphate | intracellular | 4.3.3.6 | MetaCyc_GJ77_116_MONOMER | -